Pyruvate metabolism - Peptoniphilus sp. GNH
KEGG pathway amei00620
Organism: Peptoniphilus sp. GNH (Prokaryotes > Bacteria > other Bacillota > Peptoniphilus)
The steps and any description are KEGG's general ones. This genome's genes are matched to them by orthology.
Class: Metabolism > Carbohydrate metabolism

Phosphate acetyltransferase-acetate kinase pathway, acetyl-CoA => acetate (module M00579, complete in this genome)
(1) Acetyl-CoA <=> Acetyl phosphate. Acetyl-CoA + Orthophosphate <=> CoA + Acetyl phosphate (R00230, EC 2.3.1.8). Catalysed by phosphate acetyltransferase: pta (LV469_07430).
(2) Acetyl phosphate <=> Acetate. ATP + Acetate <=> ADP + Acetyl phosphate (R00315, EC 2.7.2.1). Catalysed by acetate kinase: LV469_01565.

Further reactions
Pyruvate <=> Acetyl-CoA. 2 Reduced ferredoxin + Acetyl-CoA + CO2 + 2 H+ <=> 2 Oxidized ferredoxin + Pyruvate + CoA (R01196, EC 1.2.7.1, 1.2.7.11). Catalysed by 2-oxoglutarate/2-oxoacid ferredoxin oxidoreductase subunit alpha: LV469_04335; 2-oxoglutarate/2-oxoacid ferredoxin oxidoreductase subunit beta: LV469_04330; pyruvate-ferredoxin/flavodoxin oxidoreductase: nifJ (LV469_08705).
Pyruvate <=> Acetyl-CoA. Pyruvate + CoA + Oxidized flavodoxin <=> Acetyl-CoA + CO2 + Reduced flavodoxin (R10866, EC 1.2.8.1). Catalysed by pyruvate-ferredoxin/flavodoxin oxidoreductase: nifJ.
Pyruvate <=> Phosphoenolpyruvate. ATP + Pyruvate + H2O <=> AMP + Phosphoenolpyruvate + Orthophosphate (R00199, EC 2.7.9.2). Catalysed by pyruvate, water dikinase: ppsA (LV469_08315).
Phosphoenolpyruvate => Pyruvate. ATP + Pyruvate <=> ADP + Phosphoenolpyruvate (R00200, EC 2.7.1.40). Catalysed by pyruvate kinase: pyk (LV469_07260).
Acetyl-CoA + Formate <=> Pyruvate. Acetyl-CoA + Formate <=> CoA + Pyruvate (R00212, EC 2.3.1.54). Catalysed by formate C-acetyltransferase: pflB (LV469_07220).
Acetyl-CoA => Acetoacetyl-CoA. 2 Acetyl-CoA <=> CoA + Acetoacetyl-CoA (R00238, EC 2.3.1.9). Catalysed by acetyl-CoA C-acetyltransferase: LV469_06310.
Pyruvate => Oxaloacetate. ATP + Pyruvate + HCO3- <=> ADP + Orthophosphate + Oxaloacetate (R00344, EC 6.4.1.1). Catalysed by pyruvate carboxylase: LV469_08505.
Acetyl-CoA <=> Acetate. Acetyl-CoA + Propanoate <=> Acetate + Propanoyl-CoA (R00928, EC 2.8.3.1). Catalysed by propionate CoA-transferase: LV469_04650, LV469_06965.
(R)-Lactate => Pyruvate. (R)-Lactate + 2 NAD+ + 2 Reduced ferredoxin <=> Pyruvate + 2 NADH + 2 Oxidized ferredoxin (R13049, EC 1.1.1.436). Catalysed by lactate dehydrogenase (NAD+,ferredoxin) subunit LctD: LV469_08110.
Phosphoenolpyruvate => Pyruvate. Nucleoside triphosphate + Pyruvate <=> NDP + Phosphoenolpyruvate (R02320, EC 2.7.1.40). Catalysed by pyruvate kinase: pyk.
(S)-Lactate <=> Pyruvate. (S)-Lactate + NAD+ <=> Pyruvate + NADH + H+ (R00703, EC 1.1.1.27). Catalysed by L-lactate dehydrogenase: LV469_04770.
(S)-Lactate <=> (R)-Lactate (R01450, EC 5.1.2.1). Catalysed by lactate racemase: larA (LV469_08835).
(S)-Lactate => Pyruvate. (S)-Lactate + 2 NAD+ + 2 Reduced ferredoxin <=> Pyruvate + 2 NADH + 2 Oxidized ferredoxin (R13050, EC 1.1.1.436). Catalysed by lactate dehydrogenase (NAD+,ferredoxin) subunit LctD: LV469_08110.
(R)-S-Lactoylglutathione => (R)-Lactate. (R)-S-Lactoylglutathione + H2O <=> Glutathione + (R)-Lactate (R01736, EC 3.1.2.6). Catalysed by hydroxyacylglutathione hydrolase: LV469_02205.

Modules complete in this genome
Phosphate acetyltransferase-acetate kinase pathway, acetyl-CoA => acetate (M00579)
Pyruvate oxidation, pyruvate => acetyl-CoA (M00307)
